Path2Models BMID000000142331: Butirosin and neomycin biosynthesis
Organism: Candidatus Portiera aleyrodidarum BT-QVLC
1 reaction and 1 gene.
The model assigns no subsystems; reactions are grouped by the KEGG pathway of their KEGG reaction, so a group may be only a fragment of its pathway. Arrows are two-way because the pipeline did not curate directions.

1. ATP:D-glucose 6-phosphotransferase (MNXR2720_i), EC 2.7.1.1, 2.7.1.2
   H(+) + beta-D-glucose 6-phosphate(2-) + ADP <-> ATP + D-glucopyranose  (intracellular)
   Genes: C548_204